Citric Acid Cycle in Saccharomyces cerevisiae S288C
Subsystem of AL1 (cdanielmachado/yeast_36_strains), a genome-scale metabolic model of Saccharomyces cerevisiae S288C. It holds 17 reactions and 25 genes.
The model file names no subsystems; reactions are grouped by the subsystem or pathway that their identifiers have in BiGG, VMH, KEGG or MetaCyc, so a group may be only a fragment of its pathway.

1. Aconitate hydratase, EC 4.2.1.3
   Citrate <-> Isocitrate  (cytosol)
   Genes: ACO1 [YLR304C]

2. Isocitrate dehydrogenase (NADP), EC 1.1.1.42
   Isocitrate + NADP+ -> 2-Oxoglutarate + CO2 + NADPH  (cytosol)
   Genes: IDP2 [YLR174W]

3. Citrate synthase, EC 2.3.3.1, 2.3.3.16, 2.3.3.3
   Acetyl-CoA + H2O + Oxaloacetate -> Citrate + CoA + H+  (peroxisome/glyoxysome)
   Genes: CIT2 [YCR005C]

4. Fumarase, EC 4.2.1.2
   Fumarate + H2O <-> L-Malate  (cytosol)
   Genes: FUM1 [YPL262W]

5. Malate dehydrogenase, EC 1.1.1.299, 1.1.1.37
   L-Malate + NAD+ <-> H+ + NADH + Oxaloacetate  (cytosol)
   Genes: MDH2 [YOL126C]

6. Isocitrate dehydrogenase  NADP, EC 1.1.1.42
   Isocitrate + NADP+ -> 2-Oxoglutarate + CO2 + NADPH  (peroxisome/glyoxysome)
   Genes: IDP3 [YNL009W]

7. Succinate dehydrogenase, EC 1.3.5.1
   FAD + Succinate <-> FADH2 + Fumarate  (mitochondria)
   Genes: (SDH3 [YKL141W] and SDH4 [YDR178W] and SDH9 [YJL045W] and SDH2 [YLL041C]) or (SDH2 [YLL041C] and SDH3 [YKL141W] and SDH1 [YKL148C] and SHH4 [YLR164W]) or (SDH2 [YLL041C] and SDH4 [YDR178W] and SDH1 [YKL148C] and SHH3 [YMR118C]) or (SDH1 [YKL148C] and SDH4 [YDR178W] and SDH3 [YKL141W] and SDH2 [YLL041C])

8. Fumarase  mitochondrial, EC 4.2.1.2
   Fumarate + H2O <-> L-Malate  (mitochondria)
   Genes: FUM1 [YPL262W]

9. Malate dehydrogenase  mitochondrial, EC 1.1.1.299, 1.1.1.37
   L-Malate + NAD+ <-> H+ + NADH + Oxaloacetate  (mitochondria)
   Genes: MDH1 [YKL085W]

10. Citrate synthase, EC 2.3.3.1, 2.3.3.16, 2.3.3.3
   Acetyl-CoA + H2O + Oxaloacetate -> Citrate + CoA + H+  (mitochondria)
   Genes: CIT1 [YNR001C] or CIT3 [YPR001W]

11. Aconitate hydratase, EC 4.2.1.3
   Citrate <-> Isocitrate  (mitochondria)
   Genes: ACO1 [YLR304C] or ACO2 [YJL200C]

12. Isocitrate dehydrogenase  NAD, EC 1.1.1.286, 1.1.1.41
   Isocitrate + NAD+ -> 2-Oxoglutarate + CO2 + NADH  (mitochondria)
   Genes: IDH1 [YNL037C] and IDH2 [YOR136W]

13. Oxoglutarate dehydrogenase  lipoamide, EC 1.2.4.2
   2-Oxoglutarate + H+ + Lipoamide <-> CO2 + S Succinyldihydrolipoamide  (mitochondria)
   Genes: KGD2 [YDR148C] and KGD1 [YIL125W] and LPD1 [YFL018C]

14. Oxoglutarate dehydrogenase  dihydrolipoamide S succinyltransferase, EC 2.3.1.61
   CoA + S Succinyldihydrolipoamide -> Dihydrolipoamide + Succinyl-CoA  (mitochondria)
   Genes: KGD2 [YDR148C] and KGD1 [YIL125W] and LPD1 [YFL018C]

15. Succinate  CoA ligase  ADP forming, EC 6.2.1.5
   ATP + CoA + Succinate <-> ADP + Phosphate + Succinyl-CoA  (mitochondria)
   Genes: LSC2 [YGR244C] and LSC1 [YOR142W]

16. Isocitrate dehydrogenase  NADP, EC 1.1.1.42
   Isocitrate + NADP+ -> 2-Oxoglutarate + CO2 + NADPH  (mitochondria)
   Genes: IDP1 [YDL066W]

17. Succinate dehydrogenase  ubiquinone 6   mitochondrial, EC 1.3.5.1
   Ubiquinone 6 + Succinate <-> Fumarate + Ubiquinol 6  (mitochondria)
   Genes: (SDH2 [YLL041C] and SDH4 [YDR178W] and SDH1 [YKL148C] and SHH3 [YMR118C]) or (SDH1 [YKL148C] and SDH4 [YDR178W] and SDH3 [YKL141W] and SDH2 [YLL041C]) or (SDH2 [YLL041C] and SDH3 [YKL141W] and SDH1 [YKL148C] and SHH4 [YLR164W]) or (SDH3 [YKL141W] and SDH4 [YDR178W] and SDH9 [YJL045W] and SDH2 [YLL041C])

Genes: ACO1, ACO2, KGD2, KGD1, LPD1, CIT1, CIT3, CIT2, FUM1, IDH1, IDH2, IDP2, IDP1, IDP3, MDH2, MDH1, SDH3, SDH4, SDH9, SDH2, SDH1, SHH4, SHH3, LSC2, LSC1